Oxidoreduction of electron transfer metabolites in an organism or community that the file does not name
Subsystem of SRR9220704.asm1 (Gibbons-Lab/2021_microbiome_course_data), a genome-scale metabolic model of an organism or community that the file does not name. It holds 3 reactions and 5 genes.
The model file names no subsystems; reactions are grouped by the subsystem or pathway that their identifiers have in BiGG, VMH, KEGG or MetaCyc, so a group may be only a fragment of its pathway.

reaction | equation | compartment | EC | gene rule | PMID
FORMATE-DEHYDROGENASE-NADP+-RXN | Formate + NADP+ -> CO2 + NADPH | cytosol | - | k141_133_24 or k141_157_3 | -
NADH dehydrogenase (ubiquinone-8 & 3.5 protons) | 4.5 H+ [cytosol] + NADH [cytosol] + Ubiquinone-8 [cytosol] -> 3.5 H+ [extracellular space] + NAD+ [cytosol] + Ubiquinol-8 [cytosol] | several | 1.6.5.3 | k141_117_96 | -
Succinyl-coA reductase (NADPH) | H+ + NADPH + Succinyl-CoA <-> CoA + NADP+ + Succinic semialdehyde | cytosol | 1.2.1.76 | k141_15_47 or k141_86_4 | -

Genes: k141_133_24, k141_157_3, k141_117_96, k141_15_47, k141_86_4